One subsystem of AGORA2 Clostridioides difficile CD37, a genome-scale metabolic model of Clostridioides difficile CD37, version 2.01: 175 reactions and 52 genes (part 1 of 2).

1. 1,3-propanediol dehydrogenase, reversible, EC 1.1.1.202
   3-Hydroxypropanal + H+ + NADH <-> Propane-1,3-diol + NAD+  (cytosol)
   Genes: MUI_RS0113050 or MUI_RS0113050

2. anteisoheptadecanoyl-UDP-glucosyltransferase (monoglucosyl)
   1,2-Dianteisoheptadecanoyl-sn-glycerol + UDPglucose <-> H+ + Monoglucosyl-1,2 dianteisoheptadecanoylglycerol + UDP  (cytosol)
   Genes: MUI_RS0107850

3. anteisoheptadecanoyl-UDP-glucosyltransferase (diglucosyl)
   Monoglucosyl-1,2 dianteisoheptadecanoylglycerol + UDPglucose <-> Diglucosyl-1,2 dianteisoheptadecanoylglycerol + H+ + UDP  (cytosol)
   Genes: MUI_RS0107850

4. 14-methyl-hexa-decanoyl-ACP[acyl-carrier-protein] transferase, EC 2.3.1.180
   14-methyl-hexa-decanoyl-ACP + CoA <-> acyl carrier protein + fa12coa,Anteiso-C17:0 CoA Anteisoheptadecanoyl-CoA  (cytosol)
   Genes: WP_003438101.1 or MUI_RS0117485

5. 2-methylbutanoyl-CoA[acyl-carrier-protein] transferase, EC 2.3.1.180
   2-methylbutanoyl-CoA(4-) + acyl carrier protein <-> 2-methylbutanoyl-ACP,2-methylbutyryl-ACP + CoA  (cytosol)
   Genes: MUI_RS0117485 or WP_003438101.1

6. 12-methyl-tetra-decanoyl-ACP[acyl-carrier-protein] transferase, EC 2.3.1.180
   12-methyl-tetra-decanoyl-ACP + CoA <-> acyl carrier protein + fa4coa,Anteiso-C15:0 CoA Anteisopentadecanoyl-CoA  (cytosol)
   Genes: MUI_RS0117485 or WP_003438101.1

7. 2-methylpropionyl-CoA[acyl-carrier-protein] transferase, EC 2.3.1.180
   acyl carrier protein + isobutyryl-CoA(4-) <-> 2-methylpropionyl-ACP,isobutyryl-ACP + CoA  (cytosol)
   Genes: MUI_RS0117485 or WP_003438101.1

8. 14-methyl-pentadecanoyl-ACP[acyl-carrier-protein] transferase, EC 2.3.1.180
   14-methyl-pentadecanoyl-ACP + CoA <-> acyl carrier protein + fa6coa,Iso-C16:0 CoA Isohexadecanoyl-CoA  (cytosol)
   Genes: MUI_RS0117485 or WP_003438101.1

9. 15-methyl-hexa-decanoyl-ACP[acyl-carrier-protein] transferase, EC 2.3.1.180
   15-methyl-hexa-decanoyl-ACP + CoA <-> acyl carrier protein + fa11coa, Iso-C17:0 CoA Isoheptadecanoyl-CoA  (cytosol)
   Genes: WP_003438101.1 or MUI_RS0117485

10. 13-methyl-tetra-decanoyl-ACP[acyl-carrier-protein] transferase, EC 2.3.1.180
   13-methyl-tetra-decanoyl-ACP + CoA <-> acyl carrier protein + fa3coa,Iso-C15:0 CoA Isopentadecanoyl-CoA  (cytosol)
   Genes: MUI_RS0117485 or WP_003438101.1

11. 12-methyl-tridecanoyl-ACP[acyl-carrier-protein] transferase, EC 2.3.1.180
   12-methyl-tridecanoyl-ACP + CoA <-> acyl carrier protein + fa1coa,Iso-C14:0 CoA Isotetradecanoyl-CoA  (cytosol)
   Genes: WP_003438101.1 or MUI_RS0117485

12. 3-methylbutanoyl-CoA[acyl-carrier-protein] transferase, EC 2.3.1.180
   acyl carrier protein + Isovaleryl-CoA <-> 3-methylbutanoyl-ACP,isovaleryl-ACP + CoA  (cytosol)
   Genes: WP_003438101.1 or MUI_RS0117485

13. hexadecanoyl-ACP[acyl-carrier-protein] transferase, EC 2.3.1.180
   CoA + Palmitoyl-ACP (n-C16:0ACP) <-> acyl carrier protein + Palmitoyl-CoA (n-C16:0CoA)  (cytosol)
   Genes: MUI_RS0117485 or WP_003438101.1

14. stearyl-ACP[acyl-carrier-protein] transferase, EC 2.3.1.180
   CoA + Octadecanoyl-ACP (n-C18:0ACP) <-> acyl carrier protein + Stearoyl-CoA (n-C18:0CoA)  (cytosol)
   Genes: MUI_RS0117485 or WP_003438101.1

15. tetradecanoyl-ACP[acyl-carrier-protein] transferase, EC 2.3.1.180
   CoA + Myristoyl-ACP (n-C14:0ACP) <-> acyl carrier protein + Tetradecanoyl-CoA (n-C14:0CoA)  (cytosol)
   Genes: MUI_RS0117485 or WP_003438101.1

16. myristoyl-1-acylglycerol-3-phosphate O-acyltransferase, EC 2.3.1.51
   1-tetradecanoyl-sn-glycerol 3-phosphate + Tetradecanoyl-CoA (n-C14:0CoA) -> CoA + 1,2-ditetradecanoyl-sn-glycerol 3-phosphate  (cytosol)
   Genes: KNZ77_RS08480 or KNZ77_RS08985 or MUI_RS0102695 or MUI_RS0103225

17. CDP-diacylglycerol synthetase (n-C14:0), EC 2.7.7.41
   CTP + H+ + 1,2-ditetradecanoyl-sn-glycerol 3-phosphate -> CDP-1,2-ditetradecanoylglycerol + Diphosphate  (cytosol)
   Genes: MUI_RS0110910 or KNZ77_RS10455

18. Phosphatidylglycerol synthase (n-C14:0), EC 2.7.8.5
   CDP-1,2-ditetradecanoylglycerol + Glycerol 3-phosphate -> CMP + H+ + Phosphatidylglycerophosphate (ditetradecanoyl, n-C14:0)  (cytosol)
   Genes: MUI_RS0118890 or WP_009889106.1

19. phosphatidylglycerol phosphate phosphatase (n-C14:0), EC 3.1.3.27
   H2O + Phosphatidylglycerophosphate (ditetradecanoyl, n-C14:0) -> Phosphatidylglycerol (ditetradecanoyl, n-C14:0) + phosphate  (cytosol)
   Genes: MUI_RS0103650

20. myristoyl-cardiolipin synthase, EC 2.7.8.-
   2 Phosphatidylglycerol (ditetradecanoyl, n-C14:0) <-> cardiolipin (tetratetradecanoyl, n-C14:0) + Glycerol  (cytosol)
   Genes: MUI_RS0100970 or MUI_RS0112630

21. palmitoyl-cardiolipin synthase, EC 2.7.8.-
   2 Phosphatidylglycerol (dihexadecanoyl, n-C16:0) <-> cardiolipin (tetrahexadecanoyl, n-C16:0) + Glycerol  (cytosol)
   Genes: MUI_RS0100970 or MUI_RS0112630

22. stearoyl-cardiolipin synthase, EC 2.7.8.-
   2 Phosphatidylglycerol (dioctadecanoyl, n-C18:0) <-> cardiolipin (tetraoctadecanoyl, n-C18:0) + Glycerol  (cytosol)
   Genes: MUI_RS0112630 or MUI_RS0100970

23. anteisopentadecanoyl-cardiolipin synthase, EC 2.7.8.-
   2 Phosphatidylglycerol (12-methyl-tetradecanoyl, anteiso-C15) <-> cardiolipin (12-methyl-tetradecanoyl, anteiso-C15) + Glycerol  (cytosol)
   Genes: MUI_RS0112630 or MUI_RS0100970

24. anteisoheptadecanoyl-cardiolipin synthase, EC 2.7.8.-
   2 Phosphatidylglycerol (14-methyl-hexadecanoyl, anteiso-C17) <-> cardiolipin (14-methyl-hexadecanoyl, anteiso-C17) + Glycerol  (cytosol)
   Genes: MUI_RS0100970 or MUI_RS0112630

25. isotetradecanoyl-cardiolipin synthase, EC 2.7.8.-
   2 Phosphatidylglycerol (12-methyltridecanoyl, iso-C14) <-> cardiolipin (12-methyl-tridecanoyl, iso-C14) + Glycerol  (cytosol)
   Genes: MUI_RS0100970 or MUI_RS0112630

26. isopentadecanoyl-cardiolipin synthase, EC 2.7.8.-
   2 Phosphatidylglycerol (13-methyltetradecanoyl, iso-C15) <-> cardiolipin (13-methyl-tetradecanoyl, iso-C15) + Glycerol  (cytosol)
   Genes: MUI_RS0100970 or MUI_RS0112630

27. isohexadecanoyl-cardiolipin synthase, EC 2.7.8.-
   2 Phosphatidylglycerol (14-methylpentadecanoyl, iso-C16) <-> cardiolipin (14-methyl-pentadecanoyl, iso-C16) + Glycerol  (cytosol)
   Genes: MUI_RS0100970 or MUI_RS0112630

28. isoheptadecanoyl-cardiolipin synthase, EC 2.7.8.-
   2 Phosphatidylglycerol (15-methyl-hexadecanoyl, iso-C17) <-> cardiolipin (15-methyl-hexadecanoyl, iso-C17) + Glycerol  (cytosol)
   Genes: MUI_RS0100970 or MUI_RS0112630

29. Glycerol Kinase, EC 2.7.1.30
   ATP + Glycerol -> ADP + Glycerol 3-phosphate + H+  (cytosol)
   Genes: MUI_RS0118600 or MUI_RS0114265 or WP_003436945.1 or glpK

30. glycerol-3-phosphate acyltransferase (C12:0), EC 2.3.1.15
   Dodecanoyl-ACP (n-C12:0ACP) + Glycerol 3-phosphate -> 1-acyl-sn-glycerol 3-phosphate(2-) + acyl carrier protein  (cytosol)
   Genes: WP_016728475.1 or (MUI_RS0117470 and MUI_RS0100655)

31. 1-tetradecanoyl-sn-glycerol 3-phosphate O-acyltransferase (n-C12:0), EC 2.3.1.51
   1-acyl-sn-glycerol 3-phosphate(2-) + Dodecanoyl-ACP (n-C12:0ACP) -> acyl carrier protein + 1,2-didodecanoyl-sn-glycerol 3-phosphate  (cytosol)
   Genes: KNZ77_RS08480 or KNZ77_RS08985 or MUI_RS0102695 or MUI_RS0103225

32. CDP-diacylglycerol synthetase (n-C12:0), EC 2.7.7.41
   CTP + H+ + 1,2-didodecanoyl-sn-glycerol 3-phosphate -> CDP-1,2-didodecanoylglycerol + Diphosphate  (cytosol)
   Genes: MUI_RS0110910 or KNZ77_RS10455

33. Phosphatidylglycerol synthase (n-C12:0), EC 2.7.8.5
   CDP-1,2-didodecanoylglycerol + Glycerol 3-phosphate -> CMP + H+ + Phosphatidylglycerophosphate (didodecanoyl, n-C12:0)  (cytosol)
   Genes: WP_009889106.1 or MUI_RS0118890

34. phosphatidylglycerol phosphate phosphatase (n-C14:0), EC 3.1.3.27
   H2O + Phosphatidylglycerophosphate (didodecanoyl, n-C12:0) -> Phosphatidylglycerol (didodecanoyl, n-C12:0) + phosphate  (cytosol)
   Genes: MUI_RS0103650

35. Lysophospholipase L1 (2-acylglycerophosphotidate, n-C12:0), EC 3.1.1.5
   1-acyl-sn-glycerol 3-phosphate(2-) + H2O -> laurate + Glycerol 3-phosphate + H+  (cytosol)
   Genes: MUI_RS0116460 or MUI_RS0107085

36. glycerol-3-phosphate acyltransferase (C14:0), EC 2.3.1.15
   Glycerol 3-phosphate + Myristoyl-ACP (n-C14:0ACP) -> 1-tetradecanoyl-sn-glycerol 3-phosphate + acyl carrier protein  (cytosol)
   Genes: WP_016728475.1 or (MUI_RS0117470 and MUI_RS0100655)

37. 1-tetradecanoyl-sn-glycerol 3-phosphate O-acyltransferase (n-C14:0), EC 2.3.1.51
   1-tetradecanoyl-sn-glycerol 3-phosphate + Myristoyl-ACP (n-C14:0ACP) -> acyl carrier protein + 1,2-ditetradecanoyl-sn-glycerol 3-phosphate  (cytosol)
   Genes: KNZ77_RS08985 or KNZ77_RS08480 or MUI_RS0102695 or MUI_RS0103225

38. Lysophospholipase L1 (2-acylglycerophosphotidate, n-C14:0), EC 3.1.1.5
   1-tetradecanoyl-sn-glycerol 3-phosphate + H2O -> Glycerol 3-phosphate + H+ + tetradecanoate (n-C14:0)  (cytosol)
   Genes: MUI_RS0116460 or MUI_RS0107085

39. glycerol-3-phosphate acyltransferase (C14:1), EC 2.3.1.15
   Glycerol 3-phosphate + cis-tetradec-7-enoyl-[acyl-carrier protein] (n-C14:1) -> 1-tetradec-7-enoyl-sn-glycerol 3-phosphate + acyl carrier protein  (cytosol)
   Genes: WP_016728475.1 or (MUI_RS0100655 and MUI_RS0117470)

40. 1-tetradec-7-enoyl-sn-glycerol 3-phosphate O-acyltransferase (n-C14:1), EC 2.3.1.51
   1-tetradec-7-enoyl-sn-glycerol 3-phosphate + cis-tetradec-7-enoyl-[acyl-carrier protein] (n-C14:1) -> acyl carrier protein + 1,2-ditetradec-7-enoyl-sn-glycerol 3-phosphate  (cytosol)
   Genes: KNZ77_RS08985 or KNZ77_RS08480 or MUI_RS0102695 or MUI_RS0103225

41. CDP-diacylglycerol synthetase (n-C14:1), EC 2.7.7.41
   CTP + H+ + 1,2-ditetradec-7-enoyl-sn-glycerol 3-phosphate -> CDP-1,2-ditetradec-7-enoylglycerol + Diphosphate  (cytosol)
   Genes: MUI_RS0110910 or KNZ77_RS10455

42. Phosphatidylglycerol synthase (n-C14:1), EC 2.7.8.5
   CDP-1,2-ditetradec-7-enoylglycerol + Glycerol 3-phosphate -> CMP + H+ + Phosphatidylglycerophosphate (ditetradec-7-enoyl, n-C14:1)  (cytosol)
   Genes: WP_009889106.1 or MUI_RS0118890

43. phosphatidylglycerol phosphate phosphatase (n-C14:1), EC 3.1.3.27
   H2O + Phosphatidylglycerophosphate (ditetradec-7-enoyl, n-C14:1) -> Phosphatidylglycerol (ditetradec-7-enoyl, n-C14:1) + phosphate  (cytosol)
   Genes: MUI_RS0103650

44. Lysophospholipase L1 (2-acylglycerophosphotidate, n-C14:1), EC 3.1.1.5
   1-tetradec-7-enoyl-sn-glycerol 3-phosphate + H2O -> Glycerol 3-phosphate + H+ + tetradecenoate (n-C14:1)  (cytosol)
   Genes: MUI_RS0116460 or MUI_RS0107085

45. glycerol-3-phosphate acyltransferase (C16:0), EC 2.3.1.15
   Glycerol 3-phosphate + Palmitoyl-ACP (n-C16:0ACP) -> 1-hexadecanoyl-sn-glycerol 3-phosphate + acyl carrier protein  (cytosol)
   Genes: WP_016728475.1 or (MUI_RS0100655 and MUI_RS0117470)

46. palmitoyl-1-acylglycerol-3-phosphate O-acyltransferase, EC 2.3.1.51
   1-hexadecanoyl-sn-glycerol 3-phosphate + Palmitoyl-CoA (n-C16:0CoA) -> CoA + 1,2-dihexadecanoyl-sn-glycerol 3-phosphate  (cytosol)
   Genes: KNZ77_RS08480 or KNZ77_RS08985 or MUI_RS0103225 or MUI_RS0102695

47. CDP-diacylglycerol synthetase (n-C16:0), EC 2.7.7.41
   CTP + H+ + 1,2-dihexadecanoyl-sn-glycerol 3-phosphate -> CDP-1,2-dihexadecanoylglycerol + Diphosphate  (cytosol)
   Genes: MUI_RS0110910 or KNZ77_RS10455

48. Phosphatidylglycerol synthase (n-C16:0), EC 2.7.8.5
   CDP-1,2-dihexadecanoylglycerol + Glycerol 3-phosphate -> CMP + H+ + Phosphatidylglycerophosphate (dihexadecanoyl, n-C16:0)  (cytosol)
   Genes: MUI_RS0118890 or WP_009889106.1

49. phosphatidylglycerol phosphate phosphatase (n-C16:0), EC 3.1.3.27
   H2O + Phosphatidylglycerophosphate (dihexadecanoyl, n-C16:0) -> Phosphatidylglycerol (dihexadecanoyl, n-C16:0) + phosphate  (cytosol)
   Genes: MUI_RS0103650

50. 1-hexadecanoyl-sn-glycerol 3-phosphate O-acyltransferase (n-C16:0), EC 2.3.1.51
   1-hexadecanoyl-sn-glycerol 3-phosphate + Palmitoyl-ACP (n-C16:0ACP) -> acyl carrier protein + 1,2-dihexadecanoyl-sn-glycerol 3-phosphate  (cytosol)
   Genes: MUI_RS0103225 or MUI_RS0102695 or KNZ77_RS08480 or KNZ77_RS08985

51. Lysophospholipase L1 (2-acylglycerophosphotidate, n-C16:0), EC 3.1.1.5
   1-hexadecanoyl-sn-glycerol 3-phosphate + H2O -> Glycerol 3-phosphate + H+ + Hexadecanoate (n-C16:0)  (cytosol)
   Genes: MUI_RS0116460 or MUI_RS0107085

52. glycerol-3-phosphate acyltransferase (C16:1), EC 2.3.1.15
   Glycerol 3-phosphate + cis-hexadec-9-enoyl-[acyl-carrier protein] (n-C16:1) -> 1-hexadec-9-enoyl-sn-glycerol 3-phosphate + acyl carrier protein  (cytosol)
   Genes: WP_016728475.1 or (MUI_RS0117470 and MUI_RS0100655)

53. 1-hexadec-7-enoyl-sn-glycerol 3-phosphate O-acyltransferase (n-C16:1), EC 2.3.1.51
   1-hexadec-9-enoyl-sn-glycerol 3-phosphate + cis-hexadec-9-enoyl-[acyl-carrier protein] (n-C16:1) -> acyl carrier protein + 1,2-dihexadec-9-enoyl-sn-glycerol 3-phosphate  (cytosol)
   Genes: MUI_RS0103225 or MUI_RS0102695 or KNZ77_RS08985 or KNZ77_RS08480

54. CDP-diacylglycerol synthetase (n-C16:1), EC 2.7.7.41
   CTP + H+ + 1,2-dihexadec-9-enoyl-sn-glycerol 3-phosphate -> CDP-1,2-dihexadec-9-enoylglycerol + Diphosphate  (cytosol)
   Genes: KNZ77_RS10455 or MUI_RS0110910

55. Phosphatidylglycerol synthase (n-C16:1), EC 2.7.8.5
   CDP-1,2-dihexadec-9-enoylglycerol + Glycerol 3-phosphate -> CMP + H+ + Phosphatidylglycerophosphate (dihexadec-9-enoyl, n-C16:1)  (cytosol)
   Genes: MUI_RS0118890 or WP_009889106.1

56. phosphatidylglycerol phosphate phosphatase (n-C16:1), EC 3.1.3.27
   H2O + Phosphatidylglycerophosphate (dihexadec-9-enoyl, n-C16:1) -> Phosphatidylglycerol (dihexadec-9-enoyl, n-C16:1) + phosphate  (cytosol)
   Genes: MUI_RS0103650

57. Lysophospholipase L1 (2-acylglycerophosphotidate, n-C16:1), EC 3.1.1.5
   1-hexadec-9-enoyl-sn-glycerol 3-phosphate + H2O -> Glycerol 3-phosphate + H+ + Hexadecenoate (n-C16:1)  (cytosol)
   Genes: MUI_RS0116460 or MUI_RS0107085

58. glycerol-3-phosphate acyltransferase (C18:0), EC 2.3.1.15
   Glycerol 3-phosphate + Octadecanoyl-ACP (n-C18:0ACP) -> 1-octadecanoyl-sn-glycerol 3-phosphate + acyl carrier protein  (cytosol)
   Genes: WP_016728475.1 or (MUI_RS0117470 and MUI_RS0100655)

59. stearoyl-1-acylglycerol-3-phosphate O-acyltransferase, EC 2.3.1.51
   1-octadecanoyl-sn-glycerol 3-phosphate + Stearoyl-CoA (n-C18:0CoA) -> CoA + 1,2-dioctadecanoyl-sn-glycerol 3-phosphate  (cytosol)
   Genes: MUI_RS0102695 or MUI_RS0103225 or KNZ77_RS08985 or KNZ77_RS08480

60. CDP-diacylglycerol synthetase (n-C18:0), EC 2.7.7.41
   CTP + H+ + 1,2-dioctadecanoyl-sn-glycerol 3-phosphate -> CDP-1,2-dioctadecanoylglycerol + Diphosphate  (cytosol)
   Genes: KNZ77_RS10455 or MUI_RS0110910

61. Phosphatidylglycerol synthase (n-C18:0), EC 2.7.8.5
   CDP-1,2-dioctadecanoylglycerol + Glycerol 3-phosphate -> CMP + H+ + Phosphatidylglycerophosphate (dioctadecanoyl, n-C18:0)  (cytosol)
   Genes: MUI_RS0118890 or WP_009889106.1

62. phosphatidylglycerol phosphate phosphatase (n-C18:0), EC 3.1.3.27
   H2O + Phosphatidylglycerophosphate (dioctadecanoyl, n-C18:0) -> Phosphatidylglycerol (dioctadecanoyl, n-C18:0) + phosphate  (cytosol)
   Genes: MUI_RS0103650

63. Phosphatidylserine syntase (n-C18:0), EC 2.7.8.8
   CDP-1,2-dioctadecanoylglycerol + L-serine -> CMP + H+ + phosphatidylserine (dioctadecanoyl, n-C18:0)  (cytosol)

64. Phosphatidylserine decarboxylase (n-C18:0), EC 4.1.1.65
   H+ + phosphatidylserine (dioctadecanoyl, n-C18:0) -> CO2 + phosphatidylethanolamine (dioctadecanoyl, n-C18:0)  (cytosol)

65. 1-octadecanoyl-sn-glycerol 3-phosphate O-acyltransferase (n-C18:0), EC 2.3.1.51
   1-octadecanoyl-sn-glycerol 3-phosphate + Octadecanoyl-ACP (n-C18:0ACP) -> acyl carrier protein + 1,2-dioctadecanoyl-sn-glycerol 3-phosphate  (cytosol)
   Genes: KNZ77_RS08480 or KNZ77_RS08985 or MUI_RS0102695 or MUI_RS0103225

66. Lysophospholipase L1 (2-acylglycerophosphotidate, n-C18:0), EC 3.1.1.5
   1-octadecanoyl-sn-glycerol 3-phosphate + H2O -> Glycerol 3-phosphate + H+ + octadecanoate (n-C18:0)  (cytosol)
   Genes: MUI_RS0116460 or MUI_RS0107085

67. glycerol-3-phosphate acyltransferase (C18:1), EC 2.3.1.15
   Glycerol 3-phosphate + cis-octadec-11-enoyl-[acyl-carrier protein] (n-C18:1) -> 1-octadec-11-enoyl-sn-glycerol 3-phosphate + acyl carrier protein  (cytosol)
   Genes: WP_016728475.1 or (MUI_RS0117470 and MUI_RS0100655)

68. 1-octadec-7-enoyl-sn-glycerol 3-phosphate O-acyltransferase (n-C18:1), EC 2.3.1.51
   1-octadec-11-enoyl-sn-glycerol 3-phosphate + cis-octadec-11-enoyl-[acyl-carrier protein] (n-C18:1) -> acyl carrier protein + 1,2-dioctadec-11-enoyl-sn-glycerol 3-phosphate  (cytosol)
   Genes: MUI_RS0103225 or MUI_RS0102695 or KNZ77_RS08480 or KNZ77_RS08985

69. CDP-diacylglycerol synthetase (n-C18:1), EC 2.7.7.41
   CTP + H+ + 1,2-dioctadec-11-enoyl-sn-glycerol 3-phosphate -> CDP-1,2-dioctadec-11-enoylglycerol + Diphosphate  (cytosol)
   Genes: KNZ77_RS10455 or MUI_RS0110910

70. Phosphatidylglycerol synthase (n-C18:1), EC 2.7.8.5
   CDP-1,2-dioctadec-11-enoylglycerol + Glycerol 3-phosphate -> CMP + H+ + Phosphatidylglycerophosphate (dioctadec-11-enoyl, n-C18:1)  (cytosol)
   Genes: MUI_RS0118890 or WP_009889106.1

71. phosphatidylglycerol phosphate phosphatase (n-C18:1), EC 3.1.3.27
   H2O + Phosphatidylglycerophosphate (dioctadec-11-enoyl, n-C18:1) -> Phosphatidylglycerol (dioctadec-11-enoyl, n-C18:1) + phosphate  (cytosol)
   Genes: MUI_RS0103650

72. Lysophospholipase L1 (2-acylglycerophosphotidate, n-C18:1), EC 3.1.1.5
   1-octadec-11-enoyl-sn-glycerol 3-phosphate + H2O -> Glycerol 3-phosphate + H+ + octadecenoate (n-C18:1)  (cytosol)
   Genes: MUI_RS0116460 or MUI_RS0107085

73. anteisopentadecanoyl-glycerol-3-phosphate O-acyltransferase, EC 2.3.1.15
   fa4coa,Anteiso-C15:0 CoA Anteisopentadecanoyl-CoA + Glycerol 3-phosphate + H+ -> 1-anteisopentadecanoyl-sn-glycerol 3-phosphate (12-methyl-tetradecanoyl, anteiso-C15) + CoA  (cytosol)
   Genes: WP_016728475.1 or (MUI_RS0117470 and MUI_RS0100655)

74. anteisopentadecanoyl-1-acylglycerol-3-phosphate O-acyltransferase, EC 2.3.1.51
   1-anteisopentadecanoyl-sn-glycerol 3-phosphate (12-methyl-tetradecanoyl, anteiso-C15) + fa4coa,Anteiso-C15:0 CoA Anteisopentadecanoyl-CoA -> CoA + H+ + 1,2-dianteisopentadecanoyl-sn-glycerol 3-phosphate (12-methyl-tetradecanoyl, anteiso-C15)  (cytosol)
   Genes: MUI_RS0103225 or MUI_RS0102695 or KNZ77_RS08985 or KNZ77_RS08480

75. anteisopentadecanoyl-phosphatidate cytidylyltransferase, EC 2.7.7.41
   CTP + H+ + 1,2-dianteisopentadecanoyl-sn-glycerol 3-phosphate (12-methyl-tetradecanoyl, anteiso-C15) -> CDP-1,2-dianteisopentadecanoylglycerol (12-methyl-tetradecanoyl, anteiso-C15) + Diphosphate  (cytosol)
   Genes: KNZ77_RS10455 or MUI_RS0110910

76. anteisopentadecanoyl-CDPdiacylglycerolsn-glycerol-3-phosphate 3-phosphatidyltransferase, EC 2.7.8.5
   CDP-1,2-dianteisopentadecanoylglycerol (12-methyl-tetradecanoyl, anteiso-C15) + Glycerol 3-phosphate -> CMP + H+ + Phosphatidylglycerophosphate (12-methyl-tetradecanoyl, anteiso-C15)  (cytosol)
   Genes: WP_009889106.1 or MUI_RS0118890

77. anteisopentadecanoyl-Phosphatidylglycerophosphate phosphohydrolase, EC 3.1.3.27
   H2O + Phosphatidylglycerophosphate (12-methyl-tetradecanoyl, anteiso-C15) -> Phosphatidylglycerol (12-methyl-tetradecanoyl, anteiso-C15) + phosphate  (cytosol)
   Genes: MUI_RS0103650

78. anteisoheptadecanoyl-glycerol-3-phosphate O-acyltransferase, EC 2.3.1.15
   fa12coa,Anteiso-C17:0 CoA Anteisoheptadecanoyl-CoA + Glycerol 3-phosphate -> 1-anteisoheptadecanoyl-sn-glycerol 3-phosphate (14-methyl-hexadecanoyl, anteiso-C17) + CoA  (cytosol)
   Genes: WP_016728475.1 or (MUI_RS0100655 and MUI_RS0117470)

79. anteisoheptadecanoyl-1-acylglycerol-3-phosphate O-acyltransferase, EC 2.3.1.51
   1-anteisoheptadecanoyl-sn-glycerol 3-phosphate (14-methyl-hexadecanoyl, anteiso-C17) + fa12coa,Anteiso-C17:0 CoA Anteisoheptadecanoyl-CoA -> CoA + 1,2-dianteisoheptadecanoyl-sn-glycerol 3-phosphate (14-methyl-hexadecanoyl, anteiso-C17)  (cytosol)
   Genes: MUI_RS0103225 or MUI_RS0102695 or KNZ77_RS08480 or KNZ77_RS08985

80. anteisoheptadecanoyl-phosphatidate cytidylyltransferase, EC 2.7.7.41
   CTP + H+ + 1,2-dianteisoheptadecanoyl-sn-glycerol 3-phosphate (14-methyl-hexadecanoyl, anteiso-C17) -> CDP-1,2-dianteisoheptadecanoylglycerol (14-methyl-hexadecanoyl, anteiso-C17) + Diphosphate  (cytosol)
   Genes: MUI_RS0110910 or KNZ77_RS10455

81. anteisoheptadecanoyl-CDPdiacylglycerolsn-glycerol-3-phosphate 3-phosphatidyltransferase, EC 2.7.8.5
   CDP-1,2-dianteisoheptadecanoylglycerol (14-methyl-hexadecanoyl, anteiso-C17) + Glycerol 3-phosphate -> CMP + H+ + Phosphatidylglycerophosphate (14-methyl-hexadecanoyl, anteiso-C17)  (cytosol)
   Genes: WP_009889106.1 or MUI_RS0118890

82. anteisoheptadecanoyl-Phosphatidylglycerophosphate phosphohydrolase, EC 3.1.3.27
   H2O + Phosphatidylglycerophosphate (14-methyl-hexadecanoyl, anteiso-C17) -> Phosphatidylglycerol (14-methyl-hexadecanoyl, anteiso-C17) + phosphate  (cytosol)
   Genes: MUI_RS0103650

83. anteisoheptadecanoyl-CDPdiacylglycerol-serine O-phosphatidyltransferase, EC 2.7.8.8
   CDP-1,2-dianteisoheptadecanoylglycerol (14-methyl-hexadecanoyl, anteiso-C17) + L-serine -> CMP + H+ + Phosphatidylserine (14-methyl-hexadecanoyl, anteiso-C17)  (cytosol)

84. anteisoheptadecanoyl-phosphatidylserine decarboxylase, EC 4.1.1.65
   H+ + Phosphatidylserine (14-methyl-hexadecanoyl, anteiso-C17) -> CO2 + Phosphatidylethanolamine (14-methyl-hexadecanoyl, anteiso-C17)  (cytosol)

85. isotetradecanoyl-glycerol-3-phosphate O-acyltransferase, EC 2.3.1.15
   Glycerol 3-phosphate + H+ + fa1coa,Iso-C14:0 CoA Isotetradecanoyl-CoA -> 1-isotetradecanoyl-sn-glycerol 3-phosphate (12-methyl-tridecanoyl, iso-C14) + CoA  (cytosol)
   Genes: WP_016728475.1 or (MUI_RS0117470 and MUI_RS0100655)

86. isotetradecanoyl-1-acylglycerol-3-phosphate O-acyltransferase, EC 2.3.1.51
   1-isotetradecanoyl-sn-glycerol 3-phosphate (12-methyl-tridecanoyl, iso-C14) + fa1coa,Iso-C14:0 CoA Isotetradecanoyl-CoA -> CoA + H+ + 1,2-diisotetradecanoyl-sn-glycerol 3-phosphate (12-methyl-tridecanoyl, iso-C14)  (cytosol)
   Genes: KNZ77_RS08985 or KNZ77_RS08480 or MUI_RS0103225 or MUI_RS0102695

87. isotetradecanoyl-phosphatidate cytidylyltransferase, EC 2.7.7.41
   CTP + H+ + 1,2-diisotetradecanoyl-sn-glycerol 3-phosphate (12-methyl-tridecanoyl, iso-C14) -> CDP-1,2-diisotetradecanoylglycerol (12-methyl-tridecanoyl, iso-C14) + Diphosphate  (cytosol)
   Genes: KNZ77_RS10455 or MUI_RS0110910

Subsystem: Glycerophospholipid metabolism